One subsystem of 947 (emmaatlls/git_repository), a genome-scale metabolic model of an organism or community that the file does not name: 5 reactions and 1 gene.
The model file names no subsystems; reactions are grouped by the subsystem or pathway that their identifiers have in BiGG, VMH, KEGG or MetaCyc, so a group may be only a fragment of its pathway.

1. Aminopeptidase
   Gly asn L + H2O <-> L-Asparagine + Glycine  (cytosol)

2. Aminopeptidase
   Ala-L-Thr-L + H2O <-> L-Alanine + L-Threonine  (cytosol)

3. 5-methyltetrahydropteroyltriglutamate methyltransferase
   S-Adenosyl-L-homocysteine + H+ + 5 Methyltetrahydropteroyltri L glutamate C25H36N8O12 <-> S-Adenosyl-L-methionine + Tetrahydropteroyltri L glutamate C24H34N8O12  (cytosol)

4. Pyrroline-5-carboxylate reductas (NAD)
   1-Pyrroline-5-carboxylate + 2 H+ + Nicotinamide adenine dinucleotide - reduced -> Nicotinamide adenine dinucleotide + L-Proline  (cytosol)

5. PUTA3, EC 1.2.1.88, 1.5.1.12
   L-Glutamate 5-semialdehyde + H2O + Nicotinamide adenine dinucleotide -> L-Glutamate + 2 H+ + Nicotinamide adenine dinucleotide - reduced  (cytosol)
   Genes: contig_1

Subsystem: Amino Acid Metabolism